Pathway: Sulfur cycle - Planococcus sp. Y42
KEGG pathway pmar01320
Organism: Planococcus sp. Y42 (Prokaryotes > Bacteria > Bacilli > Planococcus)
Projected from a reference pathway through KEGG orthologs, so not all of it need apply to this organism.
Class: Pathway map

[Reactions]
- Sulfite => Hydrogen sulfide. Hydrogen sulfide + 3 NADP+ + 3 H2O <=> Sulfite + 3 NADPH + 3 H+ (R00858, EC 1.8.1.2). Catalysed by sulfite reductase (NADPH) flavoprotein alpha-component: B0X71_11160; sulfite reductase (NADPH) hemoprotein beta-component: B0X71_11155.
- Hydrogen sulfide => L-Cysteine. O-Acetyl-L-serine + Hydrogen sulfide <=> L-Cysteine + Acetate (R00897, EC 2.5.1.47). Catalysed by cysteine synthase: B0X71_00320, B0X71_17800.

[Other genes on the map]
- B0X71_17905: Crp/Fnr family transcriptional regulator [K16937; EC 1.8.5.2]

[Modules complete in this genome]
- Cysteine biosynthesis, serine => cysteine (M00021)
